KBase model GCF_000022605.2: Citrate cycle (TCA cycle)
Organism: Blattabacterium sp. (Blattella germanica) str. Bge
11 reactions and 9 genes.
The model file names no subsystems; reactions are grouped by the subsystem or pathway that their identifiers have in BiGG, VMH, KEGG or MetaCyc, so a group may be only a fragment of its pathway.

- NAD + L-Malate <-> NADH + Oxaloacetate + H+ in the cytosol. (S)-malate:NAD+ oxidoreductase (EC 1.1.1.299, 1.1.1.37), encoded by BLBBGE_RS03040.
- H2O + Acetyl-CoA + Oxaloacetate -> CoA + H+ + Citrate in the cytosol. acetyl-CoA:oxaloacetate C-acetyltransferase (thioester-hydrolysing) (EC 2.3.3.1, 2.3.3.16, 2.3.3.3), encoded by BLBBGE_RS02655.
- Citrate <-> H2O + cis-Aconitate in the cytosol. citrate hydro-lyase (cis-aconitate-forming) (EC 4.2.1.3, 4.2.1.4), encoded by BLBBGE_RS00085.
- Isocitrate <-> H2O + cis-Aconitate in the cytosol. isocitrate hydro-lyase (cis-aconitate-forming) (EC 4.2.1.3), encoded by BLBBGE_RS00085.
- ATP + CoA + Succinate <-> ADP + Phosphate + Succinyl-CoA in the cytosol. Succinate:CoA ligase (ADP-forming) (EC 6.2.1.5), encoded by BLBBGE_RS02910 and BLBBGE_RS00190.
- Succinyl-CoA + Dihydrolipoamide <-> CoA + S-Succinyldihydrolipoamide in the cytosol. succinyl-CoA:enzyme N6-(dihydrolipoyl)lysine S-succinyltransferase (EC 2.3.1.61), encoded by BLBBGE_RS02935.
- Lipoamide + 3-Carboxy-1-hydroxypropyl-ThPP <-> TPP + S-Succinyldihydrolipoamide in the cytosol. 3-Carboxy-1-hydroxypropyl-ThPP:lipoamde (EC 1.2.4.2), encoded by BLBBGE_RS02940.
- 2-Oxoglutarate + TPP + H+ -> CO2 + 3-Carboxy-1-hydroxypropyl-ThPP in the cytosol. 2-Oxoglutarate:Thiamin diphosphate 2-oxidoreductase(decarboxylating (EC 1.2.4.2), encoded by BLBBGE_RS02940.
- L-Malate <-> H2O + Fumarate in the cytosol. (S)-malate hydro-lyase (fumarate-forming) (EC 4.2.1.2), encoded by BLBBGE_RS02635.
- NADP + Isocitrate <-> NADPH + H+ + Oxalosuccinate in the cytosol. Isocitrate:NADP+ oxidoreductase (decarboxylating) (EC 1.1.1.42), encoded by BLBBGE_RS01335.
- H+ + Oxalosuccinate -> CO2 + 2-Oxoglutarate in the cytosol. oxalosuccinate carboxy-lyase (2-oxoglutarate-forming) (EC 1.1.1.42, 4.1.1.-), encoded by BLBBGE_RS01335.

Genes: BLBBGE_RS01335, BLBBGE_RS02940, BLBBGE_RS02935, BLBBGE_RS03040, BLBBGE_RS02910, BLBBGE_RS00190, BLBBGE_RS02635, BLBBGE_RS00085, BLBBGE_RS02655